One subsystem of 165179.0 (lanl/friendlyNets), a genome-scale metabolic model of Segatella copri: 12 reactions and 9 genes.
The model file names no subsystems; reactions are grouped by the subsystem or pathway that their identifiers have in BiGG, VMH, KEGG or MetaCyc, so a group may be only a fragment of its pathway.

1. acetyl-CoA:3-methyl-2-oxobutanoate C-acetyltransferase (thioester-hydrolysing, carboxymethyl-forming), EC 2.3.3.13, 4.1.3.12
   H2O + Acetyl-CoA + 3-Methyl-2-oxobutanoate → 2-Isopropylmalate + CoA + H+  (cytosol)
   Genes: QNT65590.1

2. 2-Isopropylmalate hydro-lyase, EC 4.2.1.33
   2-Isopropylmalate ⇌ H2O + 2-Isopropylmaleate  (cytosol)
   Genes: QNT65592.1 or (QNT65592.1 and QNT65591.1) or QNT65591.1

3. 3-Isopropylmalate hydro-lyase, EC 4.2.1.33
   3-Isopropylmalate ⇌ 2-Isopropylmaleate + H2O  (cytosol)
   Genes: QNT65592.1 or (QNT65592.1 and QNT65591.1) or QNT65591.1

4. 3-Isopropylmalate:NAD+ oxidoreductase, EC 1.1.1.85
   NAD + 3-Isopropylmalate ⇌ 2-isopropyl-3-oxosuccinate + NADH + H+  (cytosol)
   Genes: QNT65594.1

5. 2-Oxo-4-methyl-3-carboxypentanoate decarboxylation
   H+ + 2-isopropyl-3-oxosuccinate → CO2 + 4MOP  (cytosol)

6. (2R,3S)-3-methylmalate:NAD+ oxidoreductase, EC 1.1.1.85
   NADH + CO2 + 2-Oxobutyrate ⇌ D-erythro-3-Methylmalate + NAD  (cytosol)
   Genes: QNT65594.1

7. (R)-2,3-Dihydroxy-3-methylbutanoate:NADP+ oxidoreductase (isomerizing), EC 1.1.1.86
   NADP + 2,3-Dihydroxy-isovalerate ⇌ 2-Oxo-3-hydroxyisovalerate + NADPH + H+  (cytosol)
   Genes: QNT66319.1

8. rxn05109, EC 2.3.1.182
   H2O + Pyruvate + Acetyl-CoA → D-Citramalate + CoA + H+  (cytosol)
   Genes: QNT65593.1

9. pyruvate:2-oxobutanoate acetaldehydetransferase (decarboxylating), EC 2.2.1.6
   Pyruvate + H+ + 2-Oxobutyrate → 2-Aceto-2-hydroxybutanoate + CO2  (cytosol)
   Genes: QNT66321.1 or QNT66322.1

10. (S)-2-Aceto-2-hydroxybutanoate:NADP+ oxidoreductase (isomerizing), EC 1.1.1.86, 5.4.99.3
   2-Aceto-2-hydroxybutanoate → (R)-3-Hydroxy-3-methyl-2-oxopentanoate  (cytosol)

11. (R)-2,3-Dihydroxy-3-methylpentanoate:NADP+ oxidoreductase (isomerizing), EC 1.1.1.86
   NADPH + H+ + (R)-3-Hydroxy-3-methyl-2-oxopentanoate → NADP + 2,3-Dihydroxy-3-methylvalerate  (cytosol)

12. (R)-2,3-Dihydroxy-3-methylpentanoate hydro-lyase, EC 4.2.1.9
   2,3-Dihydroxy-3-methylvalerate → H2O + 3MOP  (cytosol)
   Genes: QNT66323.1

Genes: QNT65590.1, QNT65592.1, QNT65591.1, QNT65594.1, QNT66323.1, QNT66319.1, QNT65593.1, QNT66321.1, QNT66322.1

Subsystem: Valine, leucine and isoleucine biosynthesis